Xylene degradation in Neisseria meningitidis serogroup A (strain WUE 2594)
Subsystem of Path2Models BMID000000142838, a genome-scale metabolic model of Neisseria meningitidis serogroup A (strain WUE 2594). It holds 1 reaction and 1 gene.
The model assigns no subsystems; reactions are grouped by the KEGG pathway of their KEGG reaction, so a group may be only a fragment of its pathway. Arrows are two-way because the pipeline did not curate directions.

- 2-Hydroxy-5-methyl-cis,cis-muconate ⇌ 5-methyl-2-oxo-3-hexene-1,6-dioate in the intracellular. 2-Hydroxy-5-methyl-cis,cis-muconate 2-Oxo-5-methyl-cis-muconate isomerase (EC 5.3.2.-), encoded by NMAA_1180.